One subsystem of bin_023 (David-Lee86/min-com-choc), a genome-scale metabolic model of an organism or community that the file does not name: 5 reactions and 3 genes.

reaction | equation | compartment | EC | gene rule | PMID
RXN-20062 | cyanuric acid + H2O → 1-carboxybiuret + H+ | cytosol | - | - | -
RXN-20066 | 1-carboxybiuret + H+ → biuret + CO2 | cytosol | - | - | -
biuret amidohydrolase | biuret + H2O → urea-1-carboxylate + ammonium | cytosol | - | (bin_023_contig31_1133_1285_-) or (bin_023_contig31_1297_2259_-) or (bin_023_contig31_925_1143_-) | -
RXN-20065 | urea-1-carboxylate + H2O → 2 carbamate + H+ | cytosol | - | - | -
cyanase | carbamate + 2 H+ → CO2 + ammonium | cytosol | - | - | -

Subsystem: cyanuric acid degradation II